Folate biosynthesis in an organism or community that the file does not name
Subsystem of iRC1080_updated (Total-RD/BioModTool), a genome-scale metabolic model of an organism or community that the file does not name. It holds 18 reactions and 12 genes.

- 10-Formyltetrahydrofolate + ATP + L-Glutamate -> 10-Formyltetrahydrofolyl L-glutamate + ADP + Phosphate in the mitochondria. 10-Formyltetrahydrofolate:L-glutamate ligase (ADP-forming) (EC 6.3.2.17), encoded by CRv4_Au5.s5.g12128.t1.
- chorismate + L-Glutamine -> 4-Amino-4-deoxychorismate + L-Glutamate in the cytosol. chorismate:L-glutamine aminotransferase (EC 2.6.1.85), encoded by CRv4_Au5.s14.g5467.t1 and CRv4_Au5.s3.g10774.t1.
- 4-Amino-4-deoxychorismate -> 4-Aminobenzoate + H+ + Pyruvate in the cytosol. 4-amino-4-deoxychorismate pyruvate-lyase (EC 4.1.3.38), encoded by CRv4_Au5.s13.g4594.t1.
- 2-Amino-4-hydroxy-6-hydroxymethyl-7,8-dihydropteridine + 4-Aminobenzoate -> Dihydropteroate + H2O in the cytosol. 2-Amino-4-hydroxy-6-hydroxymethyl-7,8-dihydropteridine:4-aminobenzoate 2-amino-4-hydroxydihydropteridine-6-methenyltransferase, encoded by CRv4_Au5.s10.g221.t1.
- ATP + Dihydropteroate + L-Glutamate -> ADP + 7,8-Dihydrofolate + H+ + Phosphate in the cytosol. 7,8-dihydropteroate:L-glutamate ligase (ADP-forming) (EC 6.3.2.12, 6.3.2.17), encoded by CRv4_Au5.s3.g10685.t1.
- 2-Amino-7,8-dihydro-4-hydroxy-6-(diphosphooxymethyl)pteridine + 4-Aminobenzoate -> Dihydropteroate + H+ + Diphosphate in the cytosol. 2-Amino-4-hydroxy-6-hydroxymethyl-7,8-dihydropteridine-diphosphate:4-aminobenzoate 2-amino-4-hydroxydihydropteridine-6-methenyltransferase (EC 2.5.1.15), encoded by CRv4_Au5.s10.g221.t1.
- 10-Formyltetrahydrofolate + ATP + L-Glutamate -> 10-Formyltetrahydrofolyl L-glutamate + ADP + Phosphate in the cytosol. 10-Formyltetrahydrofolate:L-glutamate ligase (ADP-forming) (EC 6.3.2.17), encoded by CRv4_Au5.s3.g10685.t1.
- ATP + L-Glutamate + 5,6,7,8-Tetrahydrofolate -> ADP + Phosphate + Tetrahydrofolyl-[Glu](2) in the cytosol. Tetrahydrofolate:L-glutamate gamma-ligase (ADP-forming) (EC 6.3.2.17), encoded by CRv4_Au5.s3.g10685.t1.
- H2O + Tetrahydrofolyl-[Glu](2) -> L-Glutamate + H+ + 5,6,7,8-Tetrahydrofolate in the cytosol. gamma-glutamyl hydrolase (EC 3.4.17.11), encoded by CRv4_Au5.s6.g12899.t1.
- Folate + H+ + NADH -> 7,8-Dihydrofolate + NAD+ in the cytosol. Dihydrofolate:NAD+ oxidoreductase (EC 1.5.1.3), encoded by CRv4_Au5.s17.g7362.t1.
- GTP + H2O -> 2-Amino-4-hydroxy-6-(erythro-1,2,3-trihydroxypropyl)dihydropteridinetriphosphate + Formate + 2 H+ in the cytosol. GTP 7,8-8,9-dihydrolase (EC 3.5.4.16), encoded by CRv4_Au5.s2.g9395.t1.
- 2-Amino-4-hydroxy-6-(erythro-1,2,3-trihydroxypropyl)dihydropteridinetriphosphate + 3 H2O -> 2-Amino-4-hydroxy-6-(D-erythro-1,2,3-trihydroxypropyl)-7,8-dihydropteridine + H+ + 3 Phosphate in the cytosol. 2-Amino-4-hydroxy-6-(erythro-1,2,3-trihydroxypropyl) dihydropteridine triphosphate phosphohydrolase (alkaline optimum) (EC 3.1.3.1), encoded by CRv4_Au5.s5.g12143.t1.
- 2-Amino-4-hydroxy-6-(D-erythro-1,2,3-trihydroxypropyl)-7,8-dihydropteridine <-> 2-Amino-4-hydroxy-6-hydroxymethyl-7,8-dihydropteridine + Glycolaldehyde in the cytosol. 2-Amino-4-hydroxy-6-(D-erythro-1,2,3-trihydroxypropyl)-7,8-dihydropteridine glycolaldehyde-lyase, encoded by CRv4_Au5.s2.g8749.t1.
- 2-Amino-4-hydroxy-6-hydroxymethyl-7,8-dihydropteridine + ATP -> 2-Amino-7,8-dihydro-4-hydroxy-6-(diphosphooxymethyl)pteridine + AMP in the cytosol. ATP:2-amino-4-hydroxy-6-hydroxymethyl-7,8-dihydropteridine 6'-pyrophosphotransferase, encoded by CRv4_Au5.s2.g9395.t1.
- 2-Amino-4-hydroxy-6-(erythro-1,2,3-trihydroxypropyl)dihydropteridinetriphosphate + H2O -> Dihydroneopterin phosphate + Diphosphate in the cytosol. Dihydroneopterin triphosphate pyrophosphatase (EC 3.6.1.67), encoded by CRv4_Au5.s3.g10835.t1.
- Dihydroneopterin phosphate + H2O -> 2-Amino-4-hydroxy-6-(D-erythro-1,2,3-trihydroxypropyl)-7,8-dihydropteridine + Phosphate in the cytosol. Dihydroneopterin monophosphate dephosphorylase (EC 3.6.1, 3.6.1.-), encoded by CRv4_Au5.s3.g10835.t1.
- Folate + 2 H+ + 2 NADH -> 2 NAD+ + 5,6,7,8-Tetrahydrofolate in the cytosol. 5,6,7,8-Tetrahydrofolate:NAD+ oxidoreductase (EC 1.5.1.3), encoded by CRv4_Au5.s17.g7362.t1.
- Folate + 2 H+ + 2 NADPH -> 2 NADP+ + 5,6,7,8-Tetrahydrofolate in the cytosol. 5,6,7,8-Tetrahydrofolate:NADP+ oxidoreductase (EC 1.5.1.3), encoded by CRv4_Au5.s17.g7362.t1.

Genes: CRv4_Au5.s3.g10685.t1, CRv4_Au5.s5.g12128.t1, CRv4_Au5.s13.g4594.t1, CRv4_Au5.s14.g5467.t1, CRv4_Au5.s3.g10774.t1, CRv4_Au5.s5.g12143.t1, CRv4_Au5.s17.g7362.t1, CRv4_Au5.s2.g8749.t1, CRv4_Au5.s10.g221.t1, CRv4_Au5.s3.g10835.t1, CRv4_Au5.s2.g9395.t1, CRv4_Au5.s6.g12899.t1